Generated by homology with MetaCyc database (JunGeng/Microbiota-D3): L-isoleucine biosynthesis II
Organism: Streptococcus sp. oral taxon 071 str. 73H25AP
3 reactions and 4 genes.

1. 2,3-dihydroxy-3-methylvalerate hydro-lyase;(R)-2,3-dihydroxy-3-methylpentanoate dehydratase;dihydroxy-acid dehydratase (DIHYDROXYMETVALDEHYDRAT-RXN), EC 4.2.1.9
   (R)-2,3-dihydroxy-3-methylpentanoate → (S)-3-methyl-2-oxopentanoate + H2O  (system)
   Genes: WP_000137345.1

2. 3-methylmalate dehydrogenase;beta-methyl-D-malate dehydrogenase (RXN-7745)
   (2R,3S)-3-methylmalate + NAD+ → 2-oxobutanoate + CO2 + NADH  (system)
   Genes: WP_000162533.1

3. (S)-2-aceto-2-hydroxybutanoate synthase;acetohydroxybutanoate synthase;pyruvate:2-oxobutanoate acetaldehydetransferase (decarboxylating) (ACETOOHBUTSYN-RXN), EC 2.2.1.6
   2-oxobutanoate + H+ + pyruvate → (S)-2-aceto-2-hydroxybutanoate + CO2  (system)
   Genes: WP_000411734.1 or WP_001253807.1